One subsystem of Clostridium_acetobutylicum_EA_2018_SEED_model (marcelo-nd/bacarena_DF), a genome-scale metabolic model of Clostridium acetobutylicum EA 2018: 9 reactions and 11 genes.
The model file names no subsystems; reactions are grouped by the subsystem or pathway that their identifiers have in BiGG, VMH, KEGG or MetaCyc, so a group may be only a fragment of its pathway.

1. (3R)-3-Hydroxybutanoyl-CoA hydro-lyase, EC 4.2.1.55
   (R)-3-Hydroxybutanoyl-CoA <-> H2O + Crotonyl-CoA  (cytosol_0)
   Genes: fig|863638.3.peg.2751

2. Glycerate NAD oxidoreductase, EC 1.1.1.60
   NAD + Glycerate <-> NADH + H+ + Tartronate semialdehyde  (cytosol_0)
   Genes: fig|863638.3.peg.3376 or fig|863638.3.peg.3376

3. Glycerate NADP oxidoreductase, EC 1.1.1.60
   NADP + Glycerate <-> NADPH + H+ + Tartronate semialdehyde  (cytosol_0)
   Genes: fig|863638.3.peg.3376 or fig|863638.3.peg.3376

4. R tartrate hydro lyase oxaloacetate forming, EC 4.2.1.32
   Tartrate -> H2O + Oxaloacetate  (cytosol_0)
   Genes: fig|863638.3.peg.3125 or fig|863638.3.peg.3126

5. rxn03440, EC 4.2.1.148
   L-erythro-3-Methylmalyl-CoA <-> H2O + Mesaconyl-CoA  (cytosol_0)
   Genes: fig|863638.3.peg.2061 or fig|863638.3.peg.2065

6. Oxalate:CoA ligase (AMP-forming), EC 6.2.1.8
   ATP + CoA + Oxalate <-> PPi + AMP + Oxalyl-CoA  (cytosol_0)
   Genes: fig|863638.3.peg.610

7. glycine synthase, EC 1.4.4.2, 1.8.1.4, 2.1.2.10
   NAD + Glycine + Tetrahydrofolate <-> NADH + CO2 + NH3 + 5-10-Methylenetetrahydrofolate  (cytosol_0)
   Genes: fig|863638.3.peg.1436

8. 4 hydroxy 2 oxoglutarate glyoxylate lyase pyruvate forming, EC 4.1.3.16, 4.1.3.42
   4-Hydroxy-2-oxoglutarate <-> Pyruvate + Glyoxalate  (cytosol_0)
   Genes: ((fig|863638.3.peg.3009 or fig|863638.3.peg.416) and (fig|863638.3.peg.416 or fig|863638.3.peg.3009)) or (fig|863638.3.peg.416 or fig|863638.3.peg.3009)

9. 2-Phosphoglycolate phosphohydrolase, EC 3.1.3.18
   H2O + 2-Phosphoglycolate -> Phosphate + Glycolate  (cytosol_0)
   Genes: fig|863638.3.peg.441

Subsystem: Glyoxylate and dicarboxylate metabolism